Ubiquinone and other terpenoid-quinone biosynthesis - Salmonella enterica subsp. enterica serovar Bovismorbificans
KEGG pathway senb00130
Organism: Salmonella enterica subsp. enterica serovar Bovismorbificans (Prokaryotes > Bacteria > Enterobacteria > Salmonella)
Projected from a reference pathway through KEGG orthologs, so not all of it need apply to this organism.
Class: Metabolism > Metabolism of cofactors and vitamins

[Menaquinone biosynthesis, chorismate (+ polyprenyl-PP) => menaquinol (module M00116, complete in this genome)]
(1) Chorismate <=> Isochorismate (R01717, EC 5.4.4.2). Catalysed by isochorismate synthase: BN855_5870; menaquinone-specific isochorismate synthase: BN855_23910.
(2) Isochorismate => 2-Succinyl-5-enolpyruvyl-6-hydroxy-3-cyclohexene-1-carboxylate. Isochorismate + 2-Oxoglutarate <=> 2-Succinyl-5-enolpyruvyl-6-hydroxy-3-cyclohexene-1-carboxylate + CO2 (R08165, EC 2.2.1.9). Catalysed by 2-succinyl-5-enolpyruvyl-6-hydroxy-3-cyclohexene-1-carboxylate synthase: menD (BN855_23900).
(3) 2-Succinyl-5-enolpyruvyl-6-hydroxy-3-cyclohexene-1-carboxylate => (1R,6R)-6-Hydroxy-2-succinylcyclohexa-2,4-diene-1-carboxylate. 2-Succinyl-5-enolpyruvyl-6-hydroxy-3-cyclohexene-1-carboxylate <=> (1R,6R)-6-Hydroxy-2-succinylcyclohexa-2,4-diene-1-carboxylate + Pyruvate (R08166, EC 4.2.99.20). Catalysed by 2-succinyl-6-hydroxy-2,4-cyclohexadiene-1-carboxylate synthase: BN855_23890.
(4) (1R,6R)-6-Hydroxy-2-succinylcyclohexa-2,4-diene-1-carboxylate => 2-Succinylbenzoate. 2-Succinylbenzoate + H2O <=> (1R,6R)-6-Hydroxy-2-succinylcyclohexa-2,4-diene-1-carboxylate (R04031, EC 4.2.1.113). Catalysed by o-succinylbenzoate synthase: menC (BN855_23870).
(5) 2-Succinylbenzoate => 2-Succinylbenzoyl-CoA. ATP + 2-Succinylbenzoate + CoA <=> AMP + Diphosphate + 2-Succinylbenzoyl-CoA (R04030, EC 6.2.1.26). Catalysed by o-succinylbenzoate---CoA ligase: BN855_23860.
(6) 2-Succinylbenzoyl-CoA <=> 1,4-Dihydroxy-2-naphthoyl-CoA. 2-Succinylbenzoyl-CoA <=> 1,4-Dihydroxy-2-naphthoyl-CoA + H2O (R07263, EC 4.1.3.36). Catalysed by naphthoate synthase: BN855_23880.
(7) 1,4-Dihydroxy-2-naphthoyl-CoA => 1,4-Dihydroxy-2-naphthoate. 1,4-Dihydroxy-2-naphthoyl-CoA + H2O <=> 1,4-Dihydroxy-2-naphthoate + CoA (R07262, EC 3.1.2.28). Catalysed by 1,4-dihydroxy-2-naphthoyl-CoA hydrolase: BN855_14030.
(8) 1,4-Dihydroxy-2-naphthoate + all-trans-Polyprenyl diphosphate => Demethylmenaquinol. all-trans-Polyprenyl diphosphate + 1,4-Dihydroxy-2-naphthoate <=> Demethylmenaquinol + Diphosphate + CO2 (R10757, EC 2.5.1.74). Catalysed by 1,4-dihydroxy-2-naphthoate polyprenyltransferase: menA (BN855_41670).
(9) Demethylmenaquinol => Menaquinol. Demethylmenaquinol + S-Adenosyl-L-methionine <=> Menaquinol + S-Adenosyl-L-homocysteine (R09736, EC 2.1.1.163). Catalysed by demethylmenaquinone methyltransferase / 2-methoxy-6-polyprenyl-1,4-benzoquinol methylase: BN855_40420.

[Ubiquinone biosynthesis, prokaryotes, chorismate (+ polyprenyl-PP) => ubiquinol (module M00117, complete in this genome)]
(1) Chorismate <=> 4-Hydroxybenzoate. 4-Hydroxybenzoate + Pyruvate <=> Chorismate (R01302, EC 4.1.3.40). Catalysed by chorismate lyase: BN855_43020.
(2) 4-Hydroxybenzoate + all-trans-Polyprenyl diphosphate => 4-Hydroxy-3-polyprenylbenzoate. all-trans-Polyprenyl diphosphate + 4-Hydroxybenzoate <=> 4-Hydroxy-3-polyprenylbenzoate + Diphosphate (R05000, EC 2.5.1.39). Catalysed by 4-hydroxybenzoate polyprenyltransferase: BN855_43030.
(3) 4-Hydroxy-3-polyprenylbenzoate => 2-Polyprenylphenol. 2-Polyprenylphenol + CO2 <=> 4-Hydroxy-3-polyprenylbenzoate (R04985, EC 4.1.1.98). Catalysed by 4-hydroxy-3-polyprenylbenzoate decarboxylase: ubiD (BN855_40500); flavin prenyltransferase: BN855_24420, BN855_29640.
(4) 2-Polyprenylphenol => 2-Polyprenyl-6-hydroxyphenol. 2-Polyprenylphenol + NADPH + H+ + Oxygen <=> 2-Polyprenyl-6-hydroxyphenol + NADP+ + H2O (R08768, EC 1.14.13.240). Catalysed by 2-polyprenylphenol 6-hydroxylase: BN855_31230.
(5) 2-Polyprenyl-6-hydroxyphenol => 2-Polyprenyl-6-methoxyphenol. 2-Polyprenyl-6-hydroxyphenol + S-Adenosyl-L-methionine <=> 2-Polyprenyl-6-methoxyphenol + S-Adenosyl-L-homocysteine (R08769, EC 2.1.1.222). Catalysed by 2-polyprenyl-6-hydroxyphenyl methylase / 3-demethylubiquinone-9 3-methyltransferase: BN855_23570.
(6) 2-Polyprenyl-6-methoxyphenol => 2-Methoxy-6-all-trans-polyprenyl-1,4-benzoquinol. 2-Polyprenyl-6-methoxyphenol + Oxygen <=> 2-Methoxy-6-all-trans-polyprenyl-1,4-benzoquinol + H2O (R12658, EC 1.14.13.-). Catalysed by 2-octaprenyl-6-methoxyphenol hydroxylase: BN855_31240.
(7) 2-Methoxy-6-all-trans-polyprenyl-1,4-benzoquinol => 5-Methoxy-2-methyl-3-(all-trans-polyprenyl)benzene-1,4-diol. S-Adenosyl-L-methionine + 2-Methoxy-6-all-trans-polyprenyl-1,4-benzoquinol <=> S-Adenosyl-L-homocysteine + 5-Methoxy-2-methyl-3-(all-trans-polyprenyl)benzene-1,4-diol (R09737, EC 2.1.1.201). Catalysed by demethylmenaquinone methyltransferase / 2-methoxy-6-polyprenyl-1,4-benzoquinol methylase: BN855_40420.
(8) 5-Methoxy-2-methyl-3-(all-trans-polyprenyl)benzene-1,4-diol => 3-Demethylubiquinol. 5-Methoxy-2-methyl-3-(all-trans-polyprenyl)benzene-1,4-diol + Reduced acceptor + Oxygen <=> 3-Demethylubiquinol + Acceptor + H2O (R12067, EC 1.14.99.60). Catalysed by 3-demethoxyubiquinol 3-hydroxylase: BN855_6640.
(9) 3-Demethylubiquinol => Ubiquinol. S-Adenosyl-L-methionine + 3-Demethylubiquinol <=> S-Adenosyl-L-homocysteine + Ubiquinol (R12657, EC 2.1.1.64). Catalysed by 2-polyprenyl-6-hydroxyphenyl methylase / 3-demethylubiquinone-9 3-methyltransferase: BN855_23570.

[Ubiquinone biosynthesis, O2-independent, prokaryotes, chorismate (+ polyprenyl-PP) => ubiquinol (module M00989, complete in this genome)]
(1) Chorismate <=> 4-Hydroxybenzoate. Reaction R01302 (BN855_43020), as in step 1 of module M00117.
(2) 4-Hydroxybenzoate + all-trans-Polyprenyl diphosphate => 4-Hydroxy-3-polyprenylbenzoate. Reaction R05000 (BN855_43030), as in step 2 of module M00117.
(3) 4-Hydroxy-3-polyprenylbenzoate => 2-Polyprenylphenol. Reaction R04985 (ubiD, BN855_24420, BN855_29640), as in step 3 of module M00117.
(4) 2-Polyprenylphenol => 2-Polyprenyl-6-hydroxyphenol. 2-Polyprenylphenol + Prephenate + Acceptor <=> 2-Polyprenyl-6-hydroxyphenol + Phenylpyruvate + CO2 + Reduced acceptor (R13439, EC 1.97.1.15). Catalysed by 2-(all-trans-polyprenyl)phenol 6-hydroxylase (prephenate) UbiU: BN855_33550; 2-(all-trans-polyprenyl)phenol 6-hydroxylase (prephenate) UbiV: BN855_33560.
(5) 2-Polyprenyl-6-hydroxyphenol => 2-Polyprenyl-6-methoxyphenol. Reaction R08769 (BN855_23570), as in step 5 of module M00117.
(6) 2-Polyprenyl-6-methoxyphenol => 2-Methoxy-6-all-trans-polyprenyl-1,4-benzoquinol. 2-Polyprenyl-6-methoxyphenol + Prephenate + Acceptor <=> 2-Methoxy-6-all-trans-polyprenyl-1,4-benzoquinol + Phenylpyruvate + CO2 + Reduced acceptor (R13440, EC 1.97.1.15). Catalysed by 2-(all-trans-polyprenyl)phenol 6-hydroxylase (prephenate) UbiU: BN855_33550; 2-(all-trans-polyprenyl)phenol 6-hydroxylase (prephenate) UbiV: BN855_33560.
(7) 2-Methoxy-6-all-trans-polyprenyl-1,4-benzoquinol => 5-Methoxy-2-methyl-3-(all-trans-polyprenyl)benzene-1,4-diol. Reaction R09737 (BN855_40420), as in step 7 of module M00117.
(8) 5-Methoxy-2-methyl-3-(all-trans-polyprenyl)benzene-1,4-diol => 3-Demethylubiquinol. 5-Methoxy-2-methyl-3-(all-trans-polyprenyl)benzene-1,4-diol + Prephenate + Acceptor <=> 3-Demethylubiquinol + Phenylpyruvate + CO2 + Reduced acceptor (R13441, EC 1.97.1.15). Catalysed by 2-(all-trans-polyprenyl)phenol 6-hydroxylase (prephenate) UbiU: BN855_33550; 2-(all-trans-polyprenyl)phenol 6-hydroxylase (prephenate) UbiV: BN855_33560.
(9) 3-Demethylubiquinol => Ubiquinol. Reaction R12657 (BN855_23570), as in step 9 of module M00117.

[Further reactions]
Phylloquinone => Phylloquinol. Phylloquinone + NADH + H+ <=> Phylloquinol + NAD+ (R03816, EC 1.6.5.2). Catalysed by NAD(P)H dehydrogenase (quinone): wraB (BN855_10750); NAD(P)H dehydrogenase (quinone): BN855_44730.
Links 2-Polyprenyl-3-methyl-6-methoxy-1,4-benzoquinone and 2-Polyprenyl-3-methyl-5-hydroxy-6-methoxy-1,4-benzoquinone. 2-Polyprenyl-3-methyl-6-methoxy-1,4-benzoquinone + Reduced acceptor + Oxygen <=> 2-Polyprenyl-3-methyl-5-hydroxy-6-methoxy-1,4-benzoquinone + Acceptor + H2O (R08775, EC 1.14.13.-). Catalysed by 3-demethoxyubiquinol 3-hydroxylase: BN855_6640.
Menaquinone => Menaquinol. Menaquinone + H+ + NADH <=> Menaquinol + NAD+ (R02964, EC 1.6.5.2). Catalysed by NAD(P)H dehydrogenase (quinone): wraB; NAD(P)H dehydrogenase (quinone): BN855_44730.
2-Polyprenyl-6-methoxyphenol + Oxygen <=> 2-Polyprenyl-6-methoxy-1,4-benzoquinone + H2O (R08773, EC 1.14.13.-). Catalysed by 2-octaprenyl-6-methoxyphenol hydroxylase: BN855_31240.
2-Polyprenyl-6-methoxy-1,4-benzoquinone + S-Adenosyl-L-methionine <=> 2-Polyprenyl-3-methyl-6-methoxy-1,4-benzoquinone + S-Adenosyl-L-homocysteine (R08774). Catalysed by demethylmenaquinone methyltransferase / 2-methoxy-6-polyprenyl-1,4-benzoquinol methylase: BN855_40420.

[Other genes on the map]
BN855_33540: sterol-binding protein [K24843]

[Modules complete in this genome]
Menaquinone biosynthesis, chorismate (+ polyprenyl-PP) => menaquinol (M00116)
Ubiquinone biosynthesis, prokaryotes, chorismate (+ polyprenyl-PP) => ubiquinol (M00117)
Ubiquinone biosynthesis, O2-independent, prokaryotes, chorismate (+ polyprenyl-PP) => ubiquinol (M00989)
